Amino sugar and nucleotide sugar metabolism in an organism or community that the file does not name
Subsystem of Lactobacillus_SEED_model (itsamit/Type-2-diabetes), a genome-scale metabolic model of an organism or community that the file does not name. It holds 15 reactions and 17 genes.
The model file names no subsystems; reactions are grouped by the subsystem or pathway that their identifiers have in BiGG, VMH, KEGG or MetaCyc, so a group may be only a fragment of its pathway.

reaction | equation | compartment | EC | gene rule | PMID
CDP-3,6-dideoxy-D-glucose 2-epimerase | CDPparatose <-> CDPtyvelose | cytosol_0 | 5.1.3.10 | fig|6666666.649842.peg.942 | -
N-Acetyl-D-glucosamine-6-phosphate amidohydrolase | H2O + N-Acetyl-D-glucosamine 6-phosphate <-> Acetate + D-Glucosamine phosphate | cytosol_0 | 3.5.1.25 | fig|6666666.649842.peg.107 | -
D glucosamine 6 phosphate aminohydrolase ketol isomerizing | H2O + D-Glucosamine phosphate -> NH3 + D-fructose-6-phosphate | cytosol_0 | 3.5.99.6 | fig|6666666.649842.peg.1 | -
D-Glucosamine 1-phosphate 1,6-phosphomutase | D-Glucosamine1-phosphate <-> D-Glucosamine phosphate | cytosol_0 | 5.4.2.10 | fig|6666666.649842.peg.2044 or fig|6666666.649842.peg.895 | -
UTP:alpha-D-xylose-1-phosphate uridylyltransferase | UTP + alpha-D-Xylose 1-phosphate <-> PPi + H+ + UDP-xylose | cytosol_0 | 2.7.7.11 | fig|6666666.649842.peg.2079 or fig|6666666.649842.peg.2078 or fig|6666666.649842.peg.2063 | -
UDP-N-acetylmuramate:NADP+ oxidoreductase | NADP + UDP-MurNAc <-> NADPH + H+ + UDP-N-acetylglucosamine enolpyruvate | cytosol_0 | 1.1.1.158, 1.3.1.98 | fig|6666666.649842.peg.939 | -
Phosphoenolpyruvate UDP N acetyl D glucosamine 1 carboxyvinyl transferase | UDP-N-acetylglucosamine + Phosphoenolpyruvate <-> Phosphate + UDP-N-acetylglucosamine enolpyruvate | cytosol_0 | 2.5.1.7 | fig|6666666.649842.peg.1272 or fig|6666666.649842.peg.683 | -
Acetyl-CoA:D-glucosamine-1-phosphate N-acetyltransferase | Acetyl-CoA + D-Glucosamine1-phosphate -> CoA + H+ + N-Acetyl-D-glucosamine1-phosphate | cytosol_0 | 2.3.1.157 | fig|6666666.649842.peg.1244 and fig|6666666.649842.peg.1244 | -
UTP:N-acetyl-alpha-D-glucosamine-1-phosphate uridylyltransferase | UTP + N-Acetyl-D-glucosamine1-phosphate <-> PPi + UDP-N-acetylglucosamine | cytosol_0 | 2.7.7.23 | (fig|6666666.649842.peg.1244 and fig|6666666.649842.peg.1244) or fig|6666666.649842.peg.2035 | -
UDP-N-acetyl-D-glucosamine 2-epimerase | H2O + UDP-N-acetylglucosamine -> UDP + N-Acetyl-D-mannosamine | cytosol_0 | 3.2.1.183, 5.1.3.14 | fig|6666666.649842.peg.942 | -
ATP:N-acyl-D-mannosamine 6-phosphotransferase | ATP + N-Acetyl-D-mannosamine <-> ADP + H+ + N-Acetylmannosamine 6-phosphate | cytosol_0 | 2.7.1.60 | fig|6666666.649842.peg.233 | -
UDP-N-acetyl-D-glucosamine 4-epimerase | UDP-N-acetylglucosamine <-> UDP-N-acetyl-D-galactosamine | cytosol_0 | 5.1.3.2, 5.1.3.7 | fig|6666666.649842.peg.2300 | -
UDP-N-acetyl-D-glucosamine 2-epimerase | UDP-N-acetylglucosamine <-> UDP-N-acetyl-D-mannosamine | cytosol_0 | 5.1.3.14 | fig|6666666.649842.peg.942 | -
ATP:D-galacturonate 1-phosphotransferase | ATP + D-Galacturonate <-> ADP + H+ + D-Galacturonate 1-phosphate | cytosol_0 | 2.7.1.44 | fig|6666666.649842.peg.1463 | -
UDP-N-acetyl-D-glucosaminuronate 4-epimerase | UDP-N-acetyl-D-glucosaminouronate <-> UDP-N-acetyl-D-galactosaminuronic acid | cytosol_0 | 5.1.3.- | fig|6666666.649842.peg.1692 | -

Genes: fig|6666666.649842.peg.942, fig|6666666.649842.peg.2300, fig|6666666.649842.peg.107, fig|6666666.649842.peg.2079, fig|6666666.649842.peg.2078, fig|6666666.649842.peg.2063, fig|6666666.649842.peg.233, fig|6666666.649842.peg.1, fig|6666666.649842.peg.939, fig|6666666.649842.peg.1272, fig|6666666.649842.peg.683, fig|6666666.649842.peg.1244, fig|6666666.649842.peg.1463, fig|6666666.649842.peg.2044, fig|6666666.649842.peg.895, fig|6666666.649842.peg.1692, fig|6666666.649842.peg.2035